1496.5998.PATRIC.KEGGprot.bhi (csbl/cdifficile_diet_interactions): Glycine, serine and threonine metabolism
Organism: an organism or community that the file does not name
20 reactions and 31 genes.
The model file names no subsystems; reactions are grouped by the subsystem or pathway that their identifiers have in BiGG, VMH, KEGG or MetaCyc, so a group may be only a fragment of its pathway.
Identifiers like pdc:CDIF630_02014 are KEGG genes, often of other species, which seem to stand in for this genome's matching genes.

reaction | equation | compartment | EC | gene rule | PMID
rxn30983_c: L-O-Phosphoserine phosphohydrolase | phosphoserine + H2O => L-Serine + Phosphate | cytosol | 3.1.3.3 | pdc:CDIF630_02014 or fpl:Ferp_0598 | -
rxn33134_c: Serine--Glyoxylate Aminotransferase | Glyoxalate + L-Serine <=> Hydroxypyruvate + Glycine | cytosol | 2.6.1.45 | cex:CSE_12940 or pcl:Pcal_1612 | -
rxn35212_c: Glycine Transaminase | Glyoxalate + L-Glutamate <=> 2-Oxoglutarate + Glycine | cytosol | 2.6.1.4, 2.6.1.44 | cex:CSE_12940 or pcl:Pcal_1612 | -
rxn04786_c: L-2,4-diaminobutyrate:2-oxoglutarate 4-aminotransferase | L-Glutamate + L-Aspartate4-semialdehyde <=> L-2,4-Diaminobutyrate + 2-Oxoglutarate | cytosol | 2.6.1.-, 2.6.1.76 | pbh:AAW51_2718 | -
rxn38130_c: 5,10-Methylenetetrahydrofolate:glycine hydroxymethyltransferase | L-Serine + Tetrahydrofolate <=> H2O + Glycine + 5-10-Methylenetetrahydrofolate | cytosol | 2.1.2.1 | cdf:CD630_27260 or cdf:CD630_28340 | -
rxn38981_c: Rxn0-5234.M.Chlamyexp.L-Allo-Threonine | L-Allothreonine <=> Glycine + Acetaldehyde | cytosol | 4.1.2.48, 4.1.2.49, 4.1.2.5 | cdc:CD196_2431 | -
rxn35214_c: Threonine Aldolase | L-Threonine <=> Glycine + Acetaldehyde | cytosol | 4.1.2.5 | cdc:CD196_2431 | -
rxn33642_c: Serine--Pyruvate Aminotransferase | Pyruvate + L-Serine <=> L-Alanine + Hydroxypyruvate | cytosol | 2.6.1.51 | cex:CSE_12940 or pcl:Pcal_1612 | -
rxn32961_c: L-Serine Ammonia-Lyase | L-Serine => NH3 + Pyruvate | cytosol | 4.2.1.13, 4.3.1.17, 4.3.1.19 | cdf:CD630_32220 or cdf:CD630_25140 | -
rxn27933_c: Homoserine Dehydrogenase | L-Homoserine + NAD <=> L-Aspartate4-semialdehyde + NADH + H+ | cytosol | 1.1.1.3 | cdf:CD630_11660 or cdf:CD630_15800 or cfu:CFU_2457 | -
rxn27932_c: Homoserine Dehydrogenase | NADP + L-Homoserine <=> NADPH + H+ + L-Aspartate4-semialdehyde | cytosol | 1.1.1.3 | cdf:CD630_11660 or cdf:CD630_15800 or cfu:CFU_2457 | -
rxn33374_c: Aspartate-Semialdehyde Dehydrogenase | 4-Phospho-L-aspartate + NADPH + H+ <=> NADP + Phosphate + L-Aspartate4-semialdehyde | cytosol | 1.2.1.11 | cdf:CD630_32240 or kci:CKCE_0405 | -
rxn38153_c: ATP:L-homoserine O-phosphotransferase | ATP + L-Homoserine => O-Phospho-L-homoserine + ADP + H+ | cytosol | 2.7.1.39 | cdf:CD630_21190 or hsw:Hsw_PA0101 | -
rxn31088_c: O-Phospho-L-homoserine phospho-lyase (adding water) | H2O + O-Phospho-L-homoserine => Phosphate + L-Threonine | cytosol | 4.2.3.1, 4.2.99.2 | bcg:BCG9842_B3356 or cdc:CD196_1982 | -
rxn33043_c: L-Threonine:NAD+ oxidoreductase | L-Threonine + NAD <=> L-2-Amino-acetoacetate + NADH + H+ | cytosol | 1.1.1.103 | fek:C1H87_02770 | -
rxn31801_c: Phosphoglycerate Dehydrogenase | 3-Phosphoglycerate + NAD <=> 3-Phosphonooxypyruvate + NADH + H+ | cytosol | 1.1.1.95 | lku:APS55_04210 or cdf:CD630_09950 | -
rxn27724_c: Aspartate Kinase | ATP + L-Aspartate <=> ADP + 4-Phospho-L-aspartate | cytosol | 2.7.2.4 | cdf:CD630_13220 or cdf:CD630_20540 | -
rxn01142_c: Creatine amidinohydrolase | Creatine + H2O => Urea + Sarcosine | cytosol | 3.5.3.3 | cfn:CFAL_02435 or mamo:A6B35_32655 or apm:HIMB5_00002710 | -
rxn16641_c: R09800 | Ectoine + H2O <=> (2S)-2-acetamido-4-aminobutanoate | cytosol | 3.5.4.44 | amt:Amet_1194 or bco:Bcell_3360 or keb:GXN75_13265 | -
rxn32727_c: D-Serine Ammonia-Lyase | D-Serine => NH3 + Pyruvate | cytosol | 4.3.1.18 | ppr:PBPRA1270 | -